A KEGG organism pathway
Organism: Enterobacter sp. SGAir0187 (Prokaryotes > Bacteria > Enterobacteria > Enterobacter) (part 8 of 10)
Derived from the reference map by orthology, which does not show that the pathway is active here.

Further reactions:
L-Methionine <=> L-Methionine S-oxide. L-Methionine + Thioredoxin disulfide + H2O <=> L-Methionine S-oxide + Thioredoxin (R02025, EC 1.8.4.14). Catalysed by L-methionine (R)-S-oxide reductase: CWR52_21620.
Cob(I)yrinate a,c diamide <=> Adenosyl cobyrinate a,c diamide. Cob(I)yrinate a,c diamide + ATP <=> Adenosyl cobyrinate a,c diamide + Triphosphate (R05220, EC 2.5.1.17). Catalysed by cob(I)alamin adenosyltransferase: cobO.
1-(5'-Phosphoribosyl)-5-amino-4-imidazolecarboxamide <=> 5-Amino-4-imidazolecarboxyamide. 1-(5'-Phosphoribosyl)-5-amino-4-imidazolecarboxamide + Diphosphate <=> 5-Amino-4-imidazolecarboxyamide + 5-Phospho-alpha-D-ribose 1-diphosphate (R04378, EC 2.4.2.7). Catalysed by adenine phosphoribosyltransferase: CWR52_07010.
IMP <=> Inosine. ATP + Inosine <=> ADP + IMP (R01131, EC 2.7.1.73). Catalysed by inosine kinase: CWR52_06975.
Hypoxanthine <=> Adenine. Adenine + H2O <=> Hypoxanthine + Ammonia (R01244, EC 3.5.4.2). Catalysed by adenine deaminase: CWR52_20175.
Hypoxanthine <=> Deoxyinosine. Deoxyinosine + Orthophosphate <=> Hypoxanthine + 2-Deoxy-D-ribose 1-phosphate (R02748, EC 2.4.2.1). Catalysed by purine-nucleoside phosphorylase: xapA; purine-nucleoside phosphorylase: deoD.
IMP <=> Hypoxanthine. IMP + Diphosphate <=> Hypoxanthine + 5-Phospho-alpha-D-ribose 1-diphosphate (R01132, EC 2.4.2.8). Catalysed by hypoxanthine phosphoribosyltransferase: CWR52_02080, CWR52_08370.
IMP <=> GMP. IMP + Ammonia + NADP+ <=> GMP + NADPH + H+ (R01134, EC 1.7.1.7). Catalysed by GMP reductase: CWR52_08500.
Dimethylallyl diphosphate <=> tRNA containing 6-isopentenyladenosine. Dimethylallyl diphosphate + tRNA adenine <=> Diphosphate + tRNA containing 6-isopentenyladenosine (R01122, EC 2.5.1.75). Catalysed by tRNA dimethylallyltransferase: miaA (CWR52_10420).
3-Methyl-2-oxobutanoic acid <=> L-Valine. L-Valine + Pyruvate <=> 3-Methyl-2-oxobutanoic acid + L-Alanine (R01215, EC 2.6.1.66). Catalysed by valine--pyruvate aminotransferase: CWR52_11740; alanine-synthesizing transaminase: CWR52_19535.
2-Oxobutanoate <=> Propanoyl-CoA. 2-Oxobutanoate + CoA <=> Propanoyl-CoA + Formate (R06987, EC 2.3.1.54). Catalysed by formate C-acetyltransferase: pflB.
alpha-D-Glucose <=> D-Fructose (R00878, EC 5.3.1.5). Catalysed by xylose isomerase: xylA (CWR52_11700).
D-Fructose <=> D-Fructose 6-phosphate. ATP + D-Fructose <=> ADP + D-Fructose 6-phosphate (R00760, EC 2.7.1.4). Catalysed by fructokinase: CWR52_00790, CWR52_07475.
D-Fructose 1-phosphate <=> Glycerone phosphate. D-Fructose 1-phosphate <=> Glycerone phosphate + D-Glyceraldehyde (R02568, EC 4.1.2.13). Catalysed by fructose-bisphosphate aldolase, class II: CWR52_10790, CWR52_16590; fructose-bisphosphate aldolase, class I: CWR52_20255.
D-Fructose 1-phosphate <=> D-Fructose 1,6-bisphosphate. ATP + D-Fructose 1-phosphate <=> ADP + D-Fructose 1,6-bisphosphate (R13203, EC 2.7.1.56). Catalysed by 1-phosphofructokinase: CWR52_19940.
D-Mannose <=> D-Mannose 6-phosphate. Protein N(pi)-phospho-L-histidine + D-Mannose <=> Protein histidine + D-Mannose 6-phosphate (R02630, EC 2.7.1.191). Catalysed by mannose PTS system EIIAB component: CWR52_21715; mannose PTS system EIIC component: CWR52_21710; mannose PTS system EIID component: CWR52_21705.
D-Fructose <=> D-Fructose 1-phosphate. Protein N(pi)-phospho-L-histidine + D-Fructose <=> Protein histidine + D-Fructose 1-phosphate (R03232, EC 2.7.1.202). Catalysed by fructose PTS system EIIBC or EIIC component: CWR52_09810, CWR52_19945.
alpha-D-Glucose <=> beta-D-Glucose (R01602, EC 5.1.3.3). Catalysed by aldose 1-epimerase: galM.
beta-D-Glucose <=> beta-D-Glucose 6-phosphate. ATP + beta-D-Glucose <=> ADP + beta-D-Glucose 6-phosphate (R01600, EC 2.7.1.2). Catalysed by glucokinase: CWR52_19100.
alpha-D-Glucose 6-phosphate <=> alpha-D-Glucose. Protein N(pi)-phospho-L-histidine + D-Glucose <=> Protein histidine + alpha-D-Glucose 6-phosphate (R02738, EC 2.7.1.199). Catalysed by sugar PTS system EIIA component: CWR52_18935; glucose PTS system EIICB or EIICBA component: CWR52_03625; maltose/glucose PTS system EIICB component: CWR52_02375, CWR52_17175, CWR52_18420; glucose PTS system EIICBA or EIICB component: CWR52_06835.
CTP <=> CMP. CTP + H2O <=> CMP + Diphosphate (R00515, EC 3.6.1.65, 3.6.1.9, 3.6.1.-). Catalysed by nucleoside triphosphate diphosphatase: CWR52_17150; nucleoside triphosphate pyrophosphatase: CWR52_14865; (d)CTP diphosphatase: CWR52_03220.
CMP <=> Cytosine. CMP + H2O <=> Cytosine + D-Ribose 5-phosphate (R00510, EC 3.2.2.10). Catalysed by pyrimidine/purine-5'-nucleotide nucleosidase: CWR52_17080.
CMP <=> Cytidine. CMP + H2O <=> Cytidine + Orthophosphate (R00511, EC 3.1.3.5, 3.1.3.-). Catalysed by 5'-nucleotidase: CWR52_06035; 5'/3'-nucleotidase: surE; pyrimidine 5'-nucleotidase: CWR52_09075; 5'-nucleotidase / UDP-sugar diphosphatase: CWR52_06960.
Cytidine <=> Uridine. Cytidine + H2O <=> Uridine + Ammonia (R01878, EC 3.5.4.5). Catalysed by cytidine deaminase: CWR52_20030.
Uridine <=> Uracil. Uridine + H2O <=> Uracil + D-Ribose (R01080, EC 3.2.2.3, 3.2.2.8). Catalysed by pyrimidine-specific ribonucleoside hydrolase: rihA (CWR52_06130).
Uracil <=> Cytosine. Cytosine + H2O <=> Uracil + Ammonia (R00974, EC 3.5.4.1). Catalysed by cytosine/creatinine deaminase: CWR52_14285.
Cytidine <=> Cytosine. Cytidine + H2O <=> Cytosine + D-Ribose (R02137, EC 3.2.2.8). Catalysed by pyrimidine-specific ribonucleoside hydrolase: rihA.
Cytidine <=> Cytosine. Cytidine + Orthophosphate <=> Cytosine + alpha-D-Ribose 1-phosphate (R02296, EC 2.4.2.2). Catalysed by purine/pyrimidine-nucleoside phosphorylase: CWR52_07485.
CMP <=> Cytidine. ATP + Cytidine <=> ADP + CMP (R00513, EC 2.7.1.48). Catalysed by uridine kinase: CWR52_20315.
CMP <=> Cytidine. UTP + Cytidine <=> UDP + CMP (R00516). Catalysed by uridine kinase: CWR52_20315.
CMP <=> Cytidine. GTP + Cytidine <=> GDP + CMP (R00517, EC 2.7.1.48). Catalysed by uridine kinase: CWR52_20315.
CMP <=> Cytidine. dATP + Cytidine <=> dADP + CMP (R01548). Catalysed by uridine kinase: CWR52_20315.
CMP <=> Cytidine. dGTP + Cytidine <=> dGDP + CMP (R02091). Catalysed by uridine kinase: CWR52_20315.
CMP <=> Cytidine. dCTP + Cytidine <=> dCDP + CMP (R02371). Catalysed by uridine kinase: CWR52_20315.
CMP <=> Cytidine. dUTP + Cytidine <=> dUDP + CMP (R02372). Catalysed by uridine kinase: CWR52_20315.
CDP <=> CMP. ATP + CMP <=> ADP + CDP (R00512, EC 2.7.4.25). Catalysed by CMP/dCMP kinase: CWR52_04730.
dCTP <=> dCMP. dCTP + H2O <=> dCMP + Diphosphate (R01668, EC 3.6.1.65). Catalysed by (d)CTP diphosphatase: CWR52_03220.
dCTP <=> dUTP. dCTP + H2O <=> dUTP + Ammonia (R02325, EC 3.5.4.13). Catalysed by dCTP deaminase: CWR52_20320.
dUDP <=> dUMP. ATP + dUMP <=> ADP + dUDP (R02098, EC 2.7.4.9). Catalysed by dTMP kinase: CWR52_03640.
dUTP <=> UTP. UTP + Formate <=> dUTP + CO2 + H2O (R11635, EC 1.1.98.6). Catalysed by ribonucleoside-triphosphate reductase (formate): CWR52_09825.
CTP <=> dCTP. CTP + Formate <=> dCTP + CO2 + H2O (R11636, EC 1.1.98.6). Catalysed by ribonucleoside-triphosphate reductase (formate): CWR52_09825.
Cadaverine <=> 5-Aminopentanal. Cadaverine + H2O + Oxygen <=> 5-Aminopentanal + Ammonia + Hydrogen peroxide (R06740, EC 1.4.3.21). Catalysed by primary-amine oxidase: CWR52_01865.
L-Serine <=> D-Serine (R00589, EC 5.1.1.10). Catalysed by amino-acid racemase: CWR52_16880.
D-Serine <=> Pyruvate. D-Serine <=> Pyruvate + Ammonia (R00221, EC 4.3.1.18). Catalysed by D-serine dehydratase: dsdA (CWR52_12395).
L-Serine <=> Dehydroalanine. L-Serine <=> Dehydroalanine + H2O (R00590, EC 4.3.1.17). Catalysed by L-serine dehydratase: CWR52_17070, CWR52_21740.
L-Serine <=> L-Cysteine. L-Serine + Hydrogen sulfide <=> L-Cysteine + H2O (R00891, EC 4.2.1.22). Catalysed by cystathionine beta-synthase: CWR52_02680.
L-Serine <=> 5,10-Methylenetetrahydromethanopterin. L-Serine + 5,6,7,8-Tetrahydromethanopterin <=> 5,10-Methylenetetrahydromethanopterin + Glycine + H2O (R09099, EC 2.1.2.1). Catalysed by glycine hydroxymethyltransferase: CWR52_18315.
D-Glycerate <=> 2-Hydroxy-3-oxopropanoate. D-Glycerate + NAD+ <=> 2-Hydroxy-3-oxopropanoate + NADH + H+ (R01745, EC 1.1.1.60). Catalysed by 2-hydroxy-3-oxopropionate reductase: CWR52_15470.
D-Glycerate <=> 2-Hydroxy-3-oxopropanoate. D-Glycerate + NADP+ <=> 2-Hydroxy-3-oxopropanoate + NADPH + H+ (R01747, EC 1.1.1.60). Catalysed by 2-hydroxy-3-oxopropionate reductase: CWR52_15470.
Chitin <=> N-Acetyl-D-glucosamine. Chitin + H2O <=> N-Acetyl-D-glucosamine + Chitin (R01206, EC 3.2.1.14). Catalysed by chitinase: CWR52_03270, CWR52_04955.
Chitin <=> Chitobiose. Chitin + H2O <=> Chitobiose + Chitin (R02334, EC 3.2.1.14). Catalysed by chitinase: CWR52_03270, CWR52_04955.
Chitobiose <=> N-Acetyl-D-glucosamine. Chitobiose + H2O <=> 2 N-Acetyl-D-glucosamine (R00022, EC 3.2.1.52). Catalysed by beta-N-acetylhexosaminidase: CWR52_03590; hexosaminidase: CWR52_09775.
Uroporphyrinogen I <=> Coproporphyrinogen I. Uroporphyrinogen I <=> Coproporphyrinogen I + 4 CO2 (R04972, EC 4.1.1.37). Catalysed by uroporphyrinogen decarboxylase: CWR52_11405.
Heme <=> Heme O. Heme + H2O + trans,trans-Farnesyl diphosphate <=> Heme O + Diphosphate (R07411, EC 2.5.1.141). Catalysed by heme o synthase: CWR52_07295.
Hydroxyproline <=> L-1-Pyrroline-3-hydroxy-5-carboxylate. Hydroxyproline + NAD+ <=> L-1-Pyrroline-3-hydroxy-5-carboxylate + NADH + H+ (R03291, EC 1.5.1.2). Catalysed by pyrroline-5-carboxylate reductase: CWR52_07510.
Hydroxyproline <=> L-1-Pyrroline-3-hydroxy-5-carboxylate. Hydroxyproline + NADP+ <=> L-1-Pyrroline-3-hydroxy-5-carboxylate + NADPH + H+ (R03293, EC 1.5.1.2). Catalysed by pyrroline-5-carboxylate reductase: CWR52_07510.
alpha-D-Ribose 1-phosphate <=> D-Ribose 5-phosphate (R01057, EC 5.4.2.2, 5.4.2.7). Catalysed by phosphoglucomutase: CWR52_05970; phosphopentomutase: deoB (CWR52_09025).
UMP <=> UTP. UTP + H2O <=> UMP + Diphosphate (R00662, EC 3.6.1.9, 3.6.1.-). Catalysed by nucleoside triphosphate diphosphatase: CWR52_17150; nucleoside triphosphate pyrophosphatase: CWR52_14865; UTP pyrophosphatase: CWR52_15645.
UMP <=> Uridine. UMP + H2O <=> Uridine + Orthophosphate (R00963, EC 3.1.3.5, 3.1.3.-). Catalysed by 5'-nucleotidase: CWR52_06035; 5'/3'-nucleotidase: surE; pyrimidine 5'-nucleotidase: CWR52_09075; 5'-nucleotidase / UDP-sugar diphosphatase: CWR52_06960.
UMP <=> Uracil. UMP + Diphosphate <=> Uracil + 5-Phospho-alpha-D-ribose 1-diphosphate (R00966, EC 2.4.2.9). Catalysed by uracil phosphoribosyltransferase: CWR52_18735.
UMP <=> Uridine. UTP + Uridine <=> UDP + UMP (R00967). Catalysed by uridine kinase: CWR52_20315.
UMP <=> Uridine. GTP + Uridine <=> GDP + UMP (R00968, EC 2.7.1.48). Catalysed by uridine kinase: CWR52_20315.
UMP <=> Uridine. ITP + Uridine <=> IDP + UMP (R00970). Catalysed by uridine kinase: CWR52_20315.
UMP <=> Uridine. dGTP + Uridine <=> dGDP + UMP (R01880). Catalysed by uridine kinase: CWR52_20315.
UMP <=> Uridine. dTTP + Uridine <=> dTDP + UMP (R02097). Catalysed by uridine kinase: CWR52_20315.
UMP <=> Uridine. dCTP + Uridine <=> dCDP + UMP (R02327). Catalysed by uridine kinase: CWR52_20315.
UMP <=> Uridine. dUTP + Uridine <=> dUDP + UMP (R02332). Catalysed by uridine kinase: CWR52_20315.
UMP <=> Uracil. UMP + H2O <=> Uracil + D-Ribose 5-phosphate (R12955, EC 3.2.2.10). Catalysed by pyrimidine/purine-5'-nucleotide nucleosidase: CWR52_17080.
Riboflavin <=> FMN. FMN + H2O <=> Riboflavin + Orthophosphate (R00548, EC 3.1.3.102, 3.1.3.2). Catalysed by acid phosphatase (class B): CWR52_10930; FMN hydrolase / 5-amino-6-(5-phospho-D-ribitylamino)uracil phosphatase: CWR52_05190; FMN hydrolase / 5-amino-6-(5-phospho-D-ribitylamino)uracil phosphatase: yigB.
Thiamin diphosphate <=> Thiamin monophosphate. Thiamin diphosphate + H2O <=> Thiamin monophosphate + Orthophosphate (R00615, EC 3.6.1.-). Catalysed by ribosome biogenesis GTPase / thiamine phosphate phosphatase: rsgA.
Thiamin diphosphate <=> Thiamin triphosphate. Thiamin diphosphate + ADP <=> Thiamin triphosphate + AMP (R11319, EC 2.7.4.3). Catalysed by adenylate kinase: CWR52_06985.
Inositol 1-phosphate <=> myo-Inositol. Inositol 1-phosphate + H2O <=> myo-Inositol + Orthophosphate (R01185, EC 3.1.3.25). Catalysed by myo-inositol-1(or 4)-monophosphatase: CWR52_18345.
myo-Inositol <=> 2,4,6/3,5-Pentahydroxycyclohexanone. myo-Inositol + NAD+ <=> 2,4,6/3,5-Pentahydroxycyclohexanone + NADH + H+ (R01183, EC 1.1.1.18). Catalysed by myo-inositol 2-dehydrogenase / D-chiro-inositol 1-dehydrogenase: iolG (CWR52_18630).
2,4,6/3,5-Pentahydroxycyclohexanone <=> 3D-3,5/4-Trihydroxycyclohexane-1,2-dione. 2,4,6/3,5-Pentahydroxycyclohexanone <=> 3D-3,5/4-Trihydroxycyclohexane-1,2-dione + H2O (R02782, EC 4.2.1.44). Catalysed by inosose dehydratase: iolE (CWR52_18660).
3D-3,5/4-Trihydroxycyclohexane-1,2-dione <=> 5-Deoxy-D-glucuronate. 3D-3,5/4-Trihydroxycyclohexane-1,2-dione + H2O <=> 5-Deoxy-D-glucuronate (R08603, EC 3.7.1.22). Catalysed by 3D-(3,5/4)-trihydroxycyclohexane-1,2-dione acylhydrolase (decyclizing): iolD (CWR52_18625).
5-Deoxy-D-glucuronate <=> 2-Deoxy-5-keto-D-gluconic acid (R08503, EC 5.3.1.30). Catalysed by 5-deoxy-glucuronate isomerase: iolB (CWR52_18665).
Menaquinone <=> Menaquinol. Menaquinone + H+ + NADH <=> Menaquinol + NAD+ (R02964, EC 1.6.5.2). Catalysed by NAD(P)H dehydrogenase (quinone): CWR52_01705; NAD(P)H dehydrogenase (quinone): CWR52_04120; NAD(P)H dehydrogenase (quinone): CWR52_10190.
2-Polyprenyl-6-methoxyphenol <=> 2-Polyprenyl-6-methoxy-1,4-benzoquinone. 2-Polyprenyl-6-methoxyphenol + Oxygen <=> 2-Polyprenyl-6-methoxy-1,4-benzoquinone + H2O (R08773, EC 1.14.13.-). Catalysed by 2-octaprenyl-6-methoxyphenol hydroxylase: CWR52_16660.
2-Polyprenyl-6-methoxy-1,4-benzoquinone <=> 2-Polyprenyl-3-methyl-6-methoxy-1,4-benzoquinone. 2-Polyprenyl-6-methoxy-1,4-benzoquinone + S-Adenosyl-L-methionine <=> 2-Polyprenyl-3-methyl-6-methoxy-1,4-benzoquinone + S-Adenosyl-L-homocysteine (R08774). Catalysed by demethylmenaquinone methyltransferase / 2-methoxy-6-polyprenyl-1,4-benzoquinol methylase: ubiE.
2-Polyprenyl-3-methyl-6-methoxy-1,4-benzoquinone <=> 2-Polyprenyl-3-methyl-5-hydroxy-6-methoxy-1,4-benzoquinone. 2-Polyprenyl-3-methyl-6-methoxy-1,4-benzoquinone + Reduced acceptor + Oxygen <=> 2-Polyprenyl-3-methyl-5-hydroxy-6-methoxy-1,4-benzoquinone + Acceptor + H2O (R08775, EC 1.14.13.-). Catalysed by 3-demethoxyubiquinol 3-hydroxylase: CWR52_06080.
Links Ubiquinol and Ubiquinone. 2 Ubiquinol + Oxygen + 4 H+ <=> 2 Ubiquinone + 2 H2O + 4 H+ (R11325, EC 7.1.1.7). Catalysed by cytochrome bd ubiquinol oxidase subunit I: CWR52_00220, CWR52_01375, cydA (CWR52_05815); cytochrome bd ubiquinol oxidase subunit II: cydB (CWR52_00215), cydB (CWR52_01380), CWR52_05810.
Links Ubiquinol and Ubiquinone. 2 Ubiquinol + Oxygen + 8 H+ <=> 2 Ubiquinone + 2 H2O + 8 H+ (R11335, EC 7.1.1.3). Catalysed by cytochrome o ubiquinol oxidase subunit II: CWR52_07275; cytochrome o ubiquinol oxidase subunit I: CWR52_07280.
L-Homocysteine <=> L-Methionine. S-Methyl-L-methionine + L-Homocysteine <=> 2 L-Methionine (R11063, EC 2.1.1.10). Catalysed by homocysteine S-methyltransferase: CWR52_07625.
meso-2,6-Diaminoheptanedioate <=> UDP-N-acetylmuramoyl-L-alanyl-gamma-D-glutamyl-meso-2,6-diaminopimelate. ATP + UDP-N-acetylmuramoyl-L-alanyl-D-glutamate + meso-2,6-Diaminoheptanedioate <=> ADP + Orthophosphate + UDP-N-acetylmuramoyl-L-alanyl-gamma-D-glutamyl-meso-2,6-diaminopimelate (R02788, EC 6.3.2.13). Catalysed by UDP-N-acetylmuramoyl-L-alanyl-D-glutamate--2,6-diaminopimelate ligase: CWR52_08590.
UDP-N-acetylmuramoyl-L-alanyl-gamma-D-glutamyl-meso-2,6-diaminopimelate <=> UDP-N-acetylmuramoyl-L-alanyl-D-glutamyl-6-carboxy-L-lysyl-D-alanyl-D-alanine. ATP + UDP-N-acetylmuramoyl-L-alanyl-gamma-D-glutamyl-meso-2,6-diaminopimelate + D-Alanyl-D-alanine <=> ADP + Orthophosphate + UDP-N-acetylmuramoyl-L-alanyl-D-glutamyl-6-carboxy-L-lysyl-D-alanyl-D-alanine (R04617, EC 6.3.2.10). Catalysed by UDP-N-acetylmuramoyl-tripeptide--D-alanyl-D-alanine ligase: CWR52_08585.
UDP-N-acetylmuramoyl-L-alanyl-D-glutamyl-6-carboxy-L-lysyl-D-alanyl-D-alanine <=> Undecaprenyl-diphospho-N-acetylmuramoyl-L-alanyl-D-glutamyl-meso-2,6-diaminopimeloyl-D-alanyl-D-alanine. UDP-N-acetylmuramoyl-L-alanyl-D-glutamyl-6-carboxy-L-lysyl-D-alanyl-D-alanine + di-trans,poly-cis-Undecaprenyl phosphate <=> UMP + Undecaprenyl-diphospho-N-acetylmuramoyl-L-alanyl-D-glutamyl-meso-2,6-diaminopimeloyl-D-alanyl-D-alanine (R05630, EC 2.7.8.13). Catalysed by phospho-N-acetylmuramoyl-pentapeptide-transferase: CWR52_08580.
Undecaprenyl-diphospho-N-acetylmuramoyl-L-alanyl-D-glutamyl-meso-2,6-diaminopimeloyl-D-alanyl-D-alanine <=> Undecaprenyl-diphospho-N-acetylmuramoyl-(N-acetylglucosamine)-L-alanyl-D-glutamyl-meso-2,6-diaminopimeloyl-D-alanyl-D-alanine. Undecaprenyl-diphospho-N-acetylmuramoyl-L-alanyl-D-glutamyl-meso-2,6-diaminopimeloyl-D-alanyl-D-alanine + UDP-N-acetyl-alpha-D-glucosamine <=> Undecaprenyl-diphospho-N-acetylmuramoyl-(N-acetylglucosamine)-L-alanyl-D-glutamyl-meso-2,6-diaminopimeloyl-D-alanyl-D-alanine + UDP (R05032, EC 2.4.1.227). Catalysed by UDP-N-acetylglucosamine--N-acetylmuramyl-(pentapeptide) pyrophosphoryl-undecaprenol N-acetylglucosamine transferase: murG (CWR52_08565).
UDP-glucose <=> D-Glucose 1-phosphate. UDP-glucose + H2O <=> UMP + D-Glucose 1-phosphate (R00287, EC 3.6.1.9). Catalysed by nucleoside triphosphate diphosphatase: CWR52_17150.
Sucrose <=> D-Glucose + D-Fructose. Sucrose + H2O <=> D-Fructose + D-Glucose (R00801, EC 3.2.1.20, 3.2.1.26). Catalysed by alpha-glucosidase: CWR52_05310, CWR52_07435; beta-fructofuranosidase: CWR52_00805, CWR52_20210.
alpha,alpha-Trehalose <=> D-Glucose. alpha,alpha-Trehalose + H2O <=> 2 D-Glucose (R00010, EC 3.2.1.28). Catalysed by alpha,alpha-trehalase: treF (CWR52_13880), CWR52_21880.
UDP-glucose <=> alpha,alpha'-Trehalose 6-phosphate. UDP-glucose + alpha-D-Glucose 6-phosphate <=> UDP + alpha,alpha'-Trehalose 6-phosphate (R02737, EC 2.4.1.15). Catalysed by trehalose 6-phosphate synthase: CWR52_21275.
alpha,alpha'-Trehalose 6-phosphate <=> D-Glucose. H2O + alpha,alpha'-Trehalose 6-phosphate <=> D-Glucose + D-Glucose 6-phosphate (R00837, EC 3.2.1.122, 3.2.1.93). Catalysed by trehalose-6-phosphate hydrolase: treC (CWR52_09795); maltose-6'-phosphate glucosidase: CWR52_12410, CWR52_18415.
alpha,alpha'-Trehalose 6-phosphate <=> alpha,alpha-Trehalose. alpha,alpha'-Trehalose 6-phosphate + H2O <=> alpha,alpha-Trehalose + Orthophosphate (R02778, EC 3.1.3.12). Catalysed by trehalose 6-phosphate phosphatase: CWR52_21270.
UDP-glucose <=> Cellulose. UDP-glucose + Cellulose <=> UDP + Cellulose (R02889, EC 2.4.1.12). Catalysed by cellulose synthase (UDP-forming): CWR52_13790.
Cellobiose <=> D-Glucose. Cellobiose + H2O <=> 2 D-Glucose (R00306, EC 3.2.1.21). Catalysed by beta-glucosidase: bglX.
Cellodextrin <=> Cellobiose. Cellodextrin + (n-2) H2O <=> (n-2) D-Glucose + Cellobiose (R02887, EC 3.2.1.21). Catalysed by beta-glucosidase: bglX.
beta-D-Glucoside <=> D-Glucose. beta-D-Glucoside + H2O <=> D-Glucose + ROH (R03527, EC 3.2.1.21). Catalysed by beta-glucosidase: bglX.
D-Glucuronolactone <=> D-Glucarate. D-Glucuronolactone + NAD+ + 2 H2O <=> D-Glucarate + NADH + H+ (R02957, EC 1.2.1.3). Catalysed by aldehyde dehydrogenase (NAD+): CWR52_09385.
D-Glucarate <=> 5-Dehydro-4-deoxy-D-glucarate. D-Glucarate <=> 5-Dehydro-4-deoxy-D-glucarate + H2O (R02752, EC 4.2.1.40). Catalysed by glucarate dehydratase: gudD (CWR52_17125).
5-Dehydro-4-deoxy-D-glucarate <=> 2-Hydroxy-3-oxopropanoate. 5-Dehydro-4-deoxy-D-glucarate <=> Pyruvate + 2-Hydroxy-3-oxopropanoate (R02754, EC 4.1.2.20). Catalysed by 2-dehydro-3-deoxyglucarate aldolase: CWR52_15465.
D-Glucarate <=> 2-Dehydro-3-deoxy-D-glucarate. D-Glucarate <=> 2-Dehydro-3-deoxy-D-glucarate + H2O (R08056, EC 4.2.1.40). Catalysed by glucarate dehydratase: gudD.
L-Gulonate <=> D-Fructuronate. L-Gulonate + NAD+ <=> D-Fructuronate + NADH + H+ (R10848, EC 1.1.1.380). Catalysed by L-gulonate 5-dehydrogenase: CWR52_01950.
3-Dehydro-L-gulonate <=> (4R,5S)-4,5,6-Trihydroxy-2,3-dioxohexanoate. 3-Dehydro-L-gulonate + NAD+ <=> (4R,5S)-4,5,6-Trihydroxy-2,3-dioxohexanoate + NADH + H+ (R02637, EC 1.1.1.130). Catalysed by 3-dehydro-L-gulonate 2-dehydrogenase: CWR52_11755.
3-Dehydro-L-gulonate <=> (4R,5S)-4,5,6-Trihydroxy-2,3-dioxohexanoate. 3-Dehydro-L-gulonate + NADP+ <=> (4R,5S)-4,5,6-Trihydroxy-2,3-dioxohexanoate + NADPH + H+ (R02639, EC 1.1.1.130). Catalysed by 3-dehydro-L-gulonate 2-dehydrogenase: CWR52_11755.
3-Dehydro-L-gulonate <=> 3-Dehydro-L-gulonate 6-phosphate. 3-Dehydro-L-gulonate + ATP <=> 3-Dehydro-L-gulonate 6-phosphate + ADP (R07127, EC 2.7.1.53). Catalysed by L-xylulokinase: CWR52_11775.
L-Xylulose <=> L-Xylulose 5-phosphate. ATP + L-Xylulose <=> ADP + L-Xylulose 5-phosphate (R01901, EC 2.7.1.53). Catalysed by L-xylulokinase: CWR52_11775.
L-Xylulose <=> L-Xylulose 1-phosphate. ATP + L-Xylulose <=> ADP + L-Xylulose 1-phosphate (R01902, EC 2.7.1.5). Catalysed by rhamnulokinase: CWR52_12980.
L-Xylulose 1-phosphate <=> Glycolaldehyde. L-Xylulose 1-phosphate <=> Glycerone phosphate + Glycolaldehyde (R01785, EC 4.1.2.19). Catalysed by rhamnulose-1-phosphate aldolase: CWR52_12970.
L-Arabinose <=> L-Ribulose (R01761, EC 5.3.1.4). Catalysed by L-arabinose isomerase: CWR52_08710.
O-Succinyl-L-homoserine <=> 2-Oxobutanoate. O-Succinyl-L-homoserine + H2O <=> 2-Oxobutanoate + Succinate + Ammonia (R00999, EC 2.5.1.48). Catalysed by cystathionine gamma-synthase: CWR52_13150.
O-Succinyl-L-homoserine <=> L-Homocysteine. O-Succinyl-L-homoserine + Hydrogen sulfide <=> L-Homocysteine + Succinate (R01288, EC 2.5.1.48). Catalysed by cystathionine gamma-synthase: CWR52_13150.
Indolepyruvate <=> Indole-3-acetaldehyde. Indolepyruvate <=> Indole-3-acetaldehyde + CO2 (R01974, EC 4.1.1.74). Catalysed by indolepyruvate decarboxylase: ipdC (CWR52_19090).
Indole-3-acetaldehyde <=> Indole-3-acetate. Indole-3-acetaldehyde + NAD+ + H2O <=> Indole-3-acetate + NADH + H+ (R02678, EC 1.2.1.3). Catalysed by aldehyde dehydrogenase (NAD+): CWR52_09385.
Phenylacetyl-CoA <=> Phenylacetic acid. Phenylacetyl-CoA + H2O <=> Phenylacetic acid + CoA (R09840, EC 3.1.2.-). Catalysed by acyl-CoA thioesterase: paaI (CWR52_01810).
3,4-Dihydroxyphenylacetaldehyde <=> 3,4-Dihydroxyphenylacetate. 3,4-Dihydroxyphenylacetaldehyde + NAD+ + H2O <=> 3,4-Dihydroxyphenylacetate + NADH + H+ (R03300, EC 1.2.1.39). Catalysed by phenylacetaldehyde dehydrogenase: CWR52_01875.
3-Hydroxyanthranilate <=> Cinnavalininate. 2 3-Hydroxyanthranilate + 4 Oxygen <=> Cinnavalininate + 2 Superoxide + 2 Hydrogen peroxide + 2 H+ (R02670, EC 1.11.1.21, 1.11.1.6). Catalysed by catalase: CWR52_03095, CWR52_07670, CWR52_18505; catalase-peroxidase: katG.
Nicotinate D-ribonucleotide <=> Nicotinate. Nicotinate D-ribonucleotide + Diphosphate + ADP + Orthophosphate <=> Nicotinate + 5-Phospho-alpha-D-ribose 1-diphosphate + ATP + H2O + H+ (R01724, EC 6.3.4.21). Catalysed by nicotinate phosphoribosyltransferase: pncB (CWR52_04620).
Nicotinate <=> Nicotinamide. Nicotinamide + H2O <=> Nicotinate + Ammonia (R01268, EC 3.5.1.19). Catalysed by nicotinamidase/pyrazinamidase: CWR52_03265.
Nicotinate D-ribonucleotide <=> Deamino-NAD+. Deamino-NAD+ + H2O <=> AMP + Nicotinate D-ribonucleotide (R03004, EC 3.6.1.22, 3.6.1.9). Catalysed by NAD+ diphosphatase: CWR52_11410; nucleoside triphosphate diphosphatase: CWR52_17150.
Nicotinate D-ribonucleotide <=> Nicotinate D-ribonucleoside. Nicotinate D-ribonucleotide + H2O <=> Nicotinate D-ribonucleoside + Orthophosphate (R03346, EC 3.1.3.5). Catalysed by 5'-nucleotidase: CWR52_06035; 5'/3'-nucleotidase: surE; 5'-nucleotidase / UDP-sugar diphosphatase: CWR52_06960.
Nicotinate D-ribonucleoside <=> Nicotinate. Nicotinate D-ribonucleoside + Orthophosphate <=> Nicotinate + alpha-D-Ribose 1-phosphate + H+ (R02295, EC 2.4.2.1). Catalysed by purine-nucleoside phosphorylase: xapA; purine-nucleoside phosphorylase: deoD.
NAD+ <=> NADP+. ATP + NAD+ <=> ADP + NADP+ (R00104, EC 2.7.1.23). Catalysed by NAD+ kinase: CWR52_17935.
NAD+ <=> NADP+. NADPH + NAD+ <=> NADP+ + NADH (R00112, EC 1.6.1.1). Catalysed by NAD(P) transhydrogenase: CWR52_13245.
NAD+ <=> Nicotinamide. NAD+ + Histone N6-acetyl-L-lysine + H2O <=> Nicotinamide + Histone-L-lysine + O-Acetyl-ADP-ribose + H+ (R10633, EC 2.3.1.286). Catalysed by NAD-dependent protein deacetylase/lipoamidase: CWR52_03480.
NAD+ <=> Nicotinamide. NAD+ + Protein N6-acetyl-L-lysine + H2O <=> Nicotinamide + Protein lysine + O-Acetyl-ADP-ribose + H+ (R10634, EC 2.3.1.286). Catalysed by NAD-dependent protein deacetylase/lipoamidase: CWR52_03480.
NAD+ <=> NADP+. NADPH + NAD+ + H+ <=> NADP+ + NADH + H+ (R13176, EC 7.1.1.1). Catalysed by proton-translocating NAD(P)+ transhydrogenase subunit alpha: pntA (CWR52_02305); proton-translocating NAD(P)+ transhydrogenase subunit beta: CWR52_02300.
dGDP <=> dGTP. dGTP + Pyruvate <=> dGDP + Phosphoenolpyruvate (R01858, EC 2.7.1.40). Catalysed by pyruvate kinase: pykF, pyk.
dGDP <=> dGMP. ATP + dGMP <=> ADP + dGDP (R02090, EC 2.7.4.8). Catalysed by guanylate kinase: CWR52_12085.
dCDP <=> dCMP. ATP + dCMP <=> ADP + dCDP (R01665, EC 2.7.4.25). Catalysed by CMP/dCMP kinase: CWR52_04730.
2-(alpha-D-Mannosyl)-3-phosphoglycerate <=> 2-O-(alpha-D-Mannosyl)-D-glycerate. 2-(alpha-D-Mannosyl)-3-phosphoglycerate + H2O <=> 2-O-(alpha-D-Mannosyl)-D-glycerate + Orthophosphate (R05790, EC 3.1.3.70). Catalysed by mannosyl-3-phosphoglycerate phosphatase: CWR52_20910.
L-Alanine <=> D-Alanine (R00401, EC 5.1.1.1). Catalysed by alanine racemase: alr (CWR52_10985), alr (CWR52_21845).
Formate <=> CO2. Formate + NAD+ <=> H+ + CO2 + NADH (R00519, EC 1.17.1.9). Catalysed by formate dehydrogenase major subunit: fdnG (CWR52_12915); formate dehydrogenase iron-sulfur subunit: fdxH (CWR52_12910); formate dehydrogenase subunit gamma: CWR52_12905.
L-Citrulline <=> L-Arginine. L-Arginine + H2O <=> L-Citrulline + Ammonia (R00552, EC 3.5.3.6). Catalysed by arginine deiminase: arcA (CWR52_09720).
L-Arginine <=> D-Arginine (R00567, EC 5.1.1.10). Catalysed by amino-acid racemase: CWR52_16880.
Indole <=> L-Tryptophan. L-Serine + Indole <=> L-Tryptophan + H2O (R00674, EC 4.2.1.20). Catalysed by tryptophan synthase alpha chain: CWR52_22430; tryptophan synthase beta chain: trpB.
3-Dehydroshikimate <=> Shikimate. Shikimate + PQQ <=> 3-Dehydroshikimate + PQQH2 (R02415, EC 1.1.5.8). Catalysed by quinate dehydrogenase (quinone): CWR52_01425.
Pyridoxal phosphate <=> Pyridoxamine phosphate. Pyridoxamine phosphate + H2O + Oxygen <=> Pyridoxal phosphate + Ammonia + Hydrogen peroxide (R00277, EC 1.4.3.5). Catalysed by pyridoxamine 5'-phosphate oxidase: pdxH.
Pyridoxamine phosphate <=> Pyridoxamine. ATP + Pyridoxamine <=> ADP + Pyridoxamine phosphate (R02493, EC 2.7.1.35). Catalysed by pyridoxine kinase: pdxY, CWR52_18930.
D-Glucono-1,5-lactone <=> D-Glucose. D-Glucose + Ubiquinone <=> D-Glucono-1,5-lactone + Ubiquinol (R06620, EC 1.1.5.2). Catalysed by quinoprotein glucose dehydrogenase: CWR52_08375.
D-Gluconic acid <=> 6-Phospho-D-gluconate. ATP + D-Gluconic acid <=> ADP + 6-Phospho-D-gluconate (R01737, EC 2.7.1.12). Catalysed by gluconokinase: CWR52_11065.
2-Dehydro-3-deoxy-D-gluconate <=> (4S)-4,6-Dihydroxy-2,5-dioxohexanoate. 2-Dehydro-3-deoxy-D-gluconate + NAD+ <=> (4S)-4,6-Dihydroxy-2,5-dioxohexanoate + NADH + H+ (R01542, EC 1.1.1.127). Catalysed by 2-dehydro-3-deoxy-D-gluconate 5-dehydrogenase: kduD (CWR52_16865).
O-Phospho-L-serine <=> L-Cysteine. O-Phospho-L-serine + Hydrogen sulfide <=> L-Cysteine + Orthophosphate (R07274, EC 2.5.1.47). Catalysed by cysteine synthase: cysK.
Thiamine <=> Thiamin monophosphate. ATP + Thiamine <=> ADP + Thiamin monophosphate (R02134, EC 2.7.1.89). Catalysed by thiamine kinase: CWR52_03595.
Thymine <=> Thymidine. Thymidine + Orthophosphate <=> Thymine + 2-Deoxy-D-ribose 1-phosphate (R01570, EC 2.4.2.2, 2.4.2.4). Catalysed by thymidine phosphorylase: deoA (CWR52_09030); purine/pyrimidine-nucleoside phosphorylase: CWR52_07485.
Thymidine <=> dTMP. ATP + Thymidine <=> ADP + dTMP (R01567, EC 2.7.1.21). Catalysed by thymidine kinase: CWR52_22300.

The pathway described above: Metabolic pathways - Enterobacter sp. SGAir0187
KEGG pathway lni01100
